Cardiolipin Biosynthesis CL(18:3(9Z,12Z,15Z)/20:0/20:1(11Z)/20:1(11Z)) (SMP0082133, PW083149)

Organism: Arabidopsis thaliana
Category: Metabolite Pathway / Metabolic

Steps
1. NADH + Dihydroxyacetone phosphate + Hydrogen Ion => NAD + Glycerol 3-phosphate; catalysed by Glycerol-3-phosphate dehydrogenase [NAD(+)], chloroplastic (DHAPRD)
2. alpha-Linolenoyl-CoA + Glycerol 3-phosphate => Coenzyme A + LPA(18:3(9Z,12Z,15Z)/0:0); catalysed by glycerol-3-phosphate acyltransferase 1 (GPAT1)
3. Eicosanoyl-CoA + LPA(18:3(9Z,12Z,15Z)/0:0) => Coenzyme A + PA(18:3(9Z,12Z,15Z)/20:0); catalysed by 1-acyl-sn-glycerol-3-phosphate acyltransferase 3 (LPAT3)
4. Transport: PA(18:3(9Z,12Z,15Z)/20:0) [Mitochondrial Outer Membrane] => PA(18:3(9Z,12Z,15Z)/20:0) [Mitochondrial Inner Membrane]
5. PA(18:3(9Z,12Z,15Z)/20:0) + Cytidine triphosphate => CDP-DG(18:3(9Z,12Z,15Z)/20:0) + Pyrophosphate; catalysed by Phosphatidate cytidylyltransferase 1 (CDS1); EC 2.7.7.41
6. CDP-DG(18:3(9Z,12Z,15Z)/20:0) + Glycerol 3-phosphate => Cytidine monophosphate + PGP(18:3(9Z,12Z,15Z)/20:0); catalysed by CDP-diacylglycerol--glycerol-3-phosphate 3-phosphatidyltransferase 1, chloroplastic (PGP1); EC 2.7.8.5
7. Water + PGP(18:3(9Z,12Z,15Z)/20:0) => PG(18:3(9Z,12Z,15Z)/20:0) + Phosphate; catalysed by Putative dual specificity protein phosphatase DSP8 (AT2G35680)
8. PG(18:3(9Z,12Z,15Z)/20:0) + CDP-DG(20:1(11Z)/20:1(11Z)) => Cytidine monophosphate + CL(18:3(9Z,12Z,15Z)/20:0/20:1(11Z)/20:1(11Z)); catalysed by Cardiolipin synthase (CMP-forming), mitochondrial (CLS)

Linked pathways
Glycolysis via Dihydroxyacetone phosphate

Proteins
Cardiolipin synthase (CMP-forming), mitochondrial (CLS, Q93YW7); Phosphatidate cytidylyltransferase 1 (CDS1, O04928); 1-acyl-sn-glycerol-3-phosphate acyltransferase 3 (LPAT3, Q9SYC8); Putative dual specificity protein phosphatase DSP8 (AT2G35680, Q9ZQP1); glycerol-3-phosphate acyltransferase 1 (GPAT1, Q9SHJ5); CDP-diacylglycerol--glycerol-3-phosphate 3-phosphatidyltransferase 1, chloroplastic (PGP1, O80952); Glycerol-3-phosphate dehydrogenase [NAD(+)] 1, chloroplastic (DHAPRD, Q9SCX9)

Metabolites
CDP-DG(18:3(9Z,12Z,15Z)/20:0); CDP-DG(20:1(11Z)/20:1(11Z)); CL(18:3(9Z,12Z,15Z)/20:0/20:1(11Z)/20:1(11Z)); Coenzyme A; Cytidine monophosphate; Cytidine triphosphate; Dihydroxyacetone phosphate; Eicosanoyl-CoA; Glycerol 3-phosphate; Hydrogen Ion; LPA(18:3(9Z,12Z,15Z)/0:0); NAD; NADH; PA(18:3(9Z,12Z,15Z)/20:0); PG(18:3(9Z,12Z,15Z)/20:0); PGP(18:3(9Z,12Z,15Z)/20:0); Phosphate; Pyrophosphate; Water; alpha-Linolenoyl-CoA

Description
Cardiolipin (CL) is an important component of the inner mitochondrial membrane, and it is essential for the optimal function of numerous enzymes that are involved in mitochondrial energy metabolism (Wikipedia). Cardiolipin biosynthesis occurs mainly in the mitochondria. All membrane-localized enzymes are coloured dark green in the image. First, dihydroxyacetone phosphate (or glycerone phosphate) from glycolysis is used by the chloroplastic enzyme glycerol-3-phosphate dehydrogenase [NAD(+)] to synthesize sn-glycerol 3-phosphate. Second, the mitochondrial enzyme glycerol-3-phosphate acyltransferase esterifies an acyl-group to the sn-1 position of sn-glycerol 3-phosphate to form 1-acyl-sn-glycerol 3-phosphate (lysophosphatidic acid or LPA). Third, the enzyme 1-acyl-sn-glycerol-3-phosphate acyltransferase converts LPA into phosphatidic acid (PA or 1,2-diacyl-sn-glycerol 3-phosphate) by esterifying an acyl-group to the sn-2 position of the glycerol backbone. PA is then transferred to the inner mitochondrial membrane to continue cardiolipin synthesis. Fourth, magnesium-dependent phosphatidate cytidylyltransferase catalyzes the conversion of PA into CDP-diacylglycerol. Fifth, CDP-diacylglycerol--glycerol-3-phosphate 3-phosphatidyltransferase synthesizes phosphatidylglycerophosphate (PGP). Sixth, phosphatidylglycerophosphatase and protein-tyrosine phosphatase dephosphorylates PGP to form phosphatidylglycerol (PG). Last, cardiolipin synthase catalyzes the synthesis of cardiolipin by transferring a phosphatidyl group from a second CDP-diacylglycerol to PG. It requires a divalent metal cation cofactor.

References
PMID 22409430, PMID 22303259, PMID 9628582, PMID 27862469, PMID 14593172, PMID 12897259, PMID 11130712, PMID 14993207, PMID 9085581, PMID 12068104, PMID 10617197